Phenylalanine metabolism in Lentilactobacillus parakefiri DSM 10551
Subsystem of Lactobacillus parakefiri DSM 10551 (Tjmoutinho/Lactobacillus), a genome-scale metabolic model of Lentilactobacillus parakefiri DSM 10551. It holds 4 reactions and 11 genes.
The model file names no subsystems; reactions are grouped by the subsystem or pathway that their identifiers have in BiGG, VMH, KEGG or MetaCyc, so a group may be only a fragment of its pathway.

1. 2-phenylacetamide amidohydrolase (rxn01843_c), EC 3.5.1.4
   H2O + H+ + 2-Phenylacetamide ⇌ NH3 + PACT  (cytosol)
   Genes: 1423787_._3_._peg_._307 or 1423787_._3_._peg_._3839

2. acetaldehyde:NAD+ oxidoreductase (CoA-acetylating) (rxn00171_c), EC 1.2.1.10
   NAD + CoA + Acetaldehyde ⇌ NADH + Acetyl-CoA + H+  (cytosol)
   Genes: 1423787_._3_._peg_._2345 or 1423787_._3_._peg_._3673

3. (S)-3-hydroxyacyl-CoA:NAD+ oxidoreductase (rxn04750_c), EC 1.1.1.157, 1.1.1.35
   NAD + 4 H+ + (3S)-3-Hydroxyadipyl-CoA ⇌ NADH + 3-Oxoadipyl-CoA  (cytosol)
   Genes: (1423787_._3_._peg_._1516 or 1423787_._3_._peg_._4462) or (1423787_._3_._peg_._1516 or 1423787_._3_._peg_._4462)

4. L-Phenylalanine:2-oxoglutarate aminotransferase (rxn00493_c), EC 2.6.1.1, 2.6.1.5, 2.6.1.57
   2-Oxoglutarate + L-Phenylalanine ⇌ L-Glutamate + Phenylpyruvate  (cytosol)
   Genes: (1423787_._3_._peg_._2455 or 1423787_._3_._peg_._4017) or (1423787_._3_._peg_._4105 or 1423787_._3_._peg_._4271 or 1423787_._3_._peg_._4978)

Genes: 1423787_._3_._peg_._307, 1423787_._3_._peg_._3839, 1423787_._3_._peg_._2345, 1423787_._3_._peg_._3673, 1423787_._3_._peg_._1516, 1423787_._3_._peg_._4462, 1423787_._3_._peg_._2455, 1423787_._3_._peg_._4017, 1423787_._3_._peg_._4105, 1423787_._3_._peg_._4271, 1423787_._3_._peg_._4978